Lactobacillus senioris DSM 24302 = JCM 17472 (Tjmoutinho/Lactobacillus): D-Glutamine and D-glutamate metabolism
Organism: Lentilactobacillus senioris DSM 24302 = JCM 17472
3 reactions and 3 genes.
The model file names no subsystems; reactions are grouped by the subsystem or pathway that their identifiers have in BiGG, VMH, KEGG or MetaCyc, so a group may be only a fragment of its pathway.

1. glutamate racemase (rxn00193_c), EC 5.1.1.3
   L-Glutamate <-> D-Glutamate  (cytosol)
   Genes: 1423802_._3_._peg_._2018 or 1423802_._3_._peg_._2019

2. UDP-N-acetylmuramoyl-L-alanine:D-glutamate ligase(ADP-forming) (rxn02008_c), EC 6.3.2.9
   ATP + D-Glutamate + UDP-N-acetylmuramoyl-L-alanine -> ADP + Phosphate + H+ + UDP-N-acetylmuramoyl-L-alanyl-D-glutamate  (cytosol)
   Genes: 1423802_._3_._peg_._1520

3. UDP-N-acetylmuramate:L-alanine ligase (ADP-forming) (rxn02286_c), EC 6.3.2.8
   ATP + L-Alanine + UDP-MurNAc -> ADP + Phosphate + H+ + UDP-N-acetylmuramoyl-L-alanine  (cytosol)